blankName (saracardoso/Metabolic_Models): Fatty acid biosynthesis
Organism: Homo sapiens
62 reactions and 22 genes.

1. MAR00709, EC 3.1.2.2, 3.1.2.22
   H2O + palmitoyl-CoA → CoA + H+ + palmitate  (peroxisome)
   Genes: ACOT7 or ACOT2 or PPT1 or BAAT or ACOT4 or ACOT1 or ACOT6 or PPT2 or EGFL8
   Evidence: PMID 10092594, 6151837 Closed in the default model.

2. MAR02172, EC 3.1.2.14, 3.1.2.21
   dodecanoyl-[ACP] + H2O → [ACP] + H+ + lauric acid  (cytosol)
   Genes: OLAH or FASN

3. MAR02150, EC 2.3.1.85
   [ACP] + acetyl-CoA → acetyl-[ACP] + CoA  (cytosol)
   Genes: FASN
   Evidence: PMID 11750882, 4452359, 6137188, 7567999, 7834997, 8962082

4. MAR02151, EC 2.3.1.85, 2.3.1.39
   [ACP] + malonyl-CoA → CoA + malonyl-[ACP]  (cytosol)
   Genes: MCAT or FASN
   Evidence: PMID 11750882, 12882974, 4452359, 6137188, 7567999, 7834997, 8962082

5. 3-Oxoacyl-Acp Synthase, Mitochondrial Polyunsaturated Fatty Acid Biosynthesis (MAR02322), EC 2.3.1.85
   H+ + hexadecanoyl-[ACP] + malonyl-[ACP] → [ACP] + CO2 + 3-Oxostearoyl-ACP  (cytosol)
   Genes: OXSM
   Evidence: PMID 11750882, 4452359, 6137188, 7567999, 7834997, 8962082

6. Fatty Acid Synthase Polyunsaturated Fatty Acid Biosynthesis (MAR02323), EC 2.3.1.85
   H+ + NADPH + 3-Oxostearoyl-ACP → NADP+ + 3-Hydroxystearoyl-ACP  (cytosol)
   Genes: FASN
   Evidence: PMID 11750882, 4452359, 6137188, 7567999, 7834997, 8962082

7. Fatty Acid Synthase Polyunsaturated Fatty Acid Biosynthesis (MAR02325), EC 2.3.1.85
   3-Hydroxystearoyl-ACP → H2O + (2E)-Octadecenoyl-ACP  (cytosol)
   Genes: FASN
   Evidence: PMID 7567999

8. Fatty Acid Synthase Polyunsaturated Fatty Acid Biosynthesis (MAR02327), EC 2.3.1.85
   H+ + NADPH + (2E)-Octadecenoyl-ACP → NADP+ + Stearoyl-ACP  (cytosol)
   Genes: FASN
   Evidence: PMID 7567999

9. Oleoyl-Acp Hydrolase (MAR02329), EC 2.3.1.85
   H2O + Stearoyl-ACP → [ACP] + H+ + stearate  (cytosol)
   Genes: OLAH
   Evidence: PMID 7567999

10. MAR02177, EC 3.1.2.14, 2.3.1.85
   H2O + tetradecanoyl-[ACP] → [ACP] + H+ + myristic acid  (cytosol)
   Genes: OLAH or FASN

11. MAR02182, EC 3.1.2.14, 2.3.1.85
   H2O + hexadecanoyl-[ACP] → [ACP] + H+ + palmitate  (cytosol)
   Genes: OLAH or FASN
   Evidence: PMID 7567999

12. Fas180 (MAR11305), EC 2.7.1.91
   3 H+ + malonyl-CoA + 2 NADPH + palmitate → CO2 + CoA + H2O + 2 NADP+ + stearate  (cytosol)
   Evidence: PMID 22041191 Closed in the default model.

13. MAR02248, EC 3.1.2.14, 2.3.1.85
   H2O + tridecanoyl-[ACP] → [ACP] + H+ + tridecylic acid  (cytosol)
   Genes: OLAH or FASN

14. MAR02253, EC 3.1.2.14, 2.3.1.85
   H2O + pentadecanoyl-[ACP] → [ACP] + H+ + pentadecylic acid  (cytosol)
   Genes: OLAH or FASN

15. MAR02258, EC 3.1.2.14, 2.3.1.85
   H2O + heptadecanoyl-[ACP] → [ACP] + H+ + margaric acid  (cytosol)
   Genes: OLAH or FASN

16. Fatty Acyl Coenzyme A Desaturase (N-C18:2CoA -> N-C18:3CoA) (MAR00145), EC 1.14.19.1
   H+ + linolenoyl-CoA + NADH + O2 → (6Z,9Z,12Z,15Z)-octadecatetraenoyl-CoA + 2 H2O + NAD+  (cytosol)
   Genes: FADS2

17. Fatty-Acyl Coenzyme A Elongation (N-C20:4CoA) (MAR00745), EC 2.3.1.86
   (6Z,9Z,12Z,15Z)-octadecatetraenoyl-CoA + 5 H+ + malonyl-CoA + 4 NADPH + O2 → (8Z,11Z,14Z,17Z)-eicosatetraenoyl-CoA + CO2 + CoA + 3 H2O + 4 NADP+  (cytosol)
   Genes: ELOVL5 or ELOVL4 or ELOVL6 or ELOVL2
   Evidence: PMID 11138005, 15189125 Closed in the default model.

18. Fatty Acyl Coenzyme A Desaturase (N-C20:4CoA -> N-C20:5CoA) (MAR00186), EC 1.14.19.1
   (8Z,11Z,14Z,17Z)-eicosatetraenoyl-CoA + H+ + NADH + O2 → (5Z,8Z,11Z,14Z,17Z)-eicosapentaenoyl-CoA + 2 H2O + NAD+  (cytosol)
   Genes: FADS1

19. Fatty-Acyl Coenzyme A Elongation (N-C20:5CoA) (MAR00749), EC 2.3.1.86
   (5Z,8Z,11Z,14Z,17Z)-eicosapentaenoyl-CoA + 5 H+ + malonyl-CoA + 4 NADPH + O2 → (7Z,10Z,13Z,16Z,19Z)-docosapentaenoyl-CoA + CO2 + CoA + 3 H2O + 4 NADP+  (cytosol)
   Genes: ELOVL5 or ELOVL4 or ELOVL6 or ELOVL2
   Evidence: PMID 11138005, 15189125 Closed in the default model.

20. Fatty Acyl Coenzyme A Desaturase (N-C18:2CoA -> N-C18:3CoA) (MAR00152), EC 1.14.99.25
   H+ + linoleoyl-CoA + NADH + O2 → gamma-linolenoyl-CoA + 2 H2O + NAD+  (cytosol)
   Genes: FADS2 or FADS1

21. Fatty-Acyl Coenzyme A Elongation (N-C18:3CoA) (MAR00743), EC 2.3.1.86
   gamma-linolenoyl-CoA + 5 H+ + malonyl-CoA + 4 NADPH + O2 → CO2 + CoA + dihomo-gamma-linolenoyl-CoA + 3 H2O + 4 NADP+  (cytosol)
   Genes: ELOVL5 or ELOVL4 or ELOVL6 or ELOVL2
   Evidence: PMID 11138005, 15189125 Closed in the default model.

22. Fatty Acyl Coenzyme A Desaturase (N-C20:3CoA -> N-C20:4CoA) (MAR00181), EC 1.14.19.1
   dihomo-gamma-linolenoyl-CoA + H+ + NADH + O2 → arachidonyl-CoA + 2 H2O + NAD+  (cytosol)
   Genes: FADS1

23. Fatty-Acyl Coenzyme A Elongation (N-C20:4CoA) (MAR00747), EC 2.3.1.86
   arachidonyl-CoA + 5 H+ + malonyl-CoA + 4 NADPH + O2 → (7Z,10Z,13Z,16Z)-docosatetraenoyl-CoA + CO2 + CoA + 3 H2O + 4 NADP+  (cytosol)
   Genes: ELOVL5 or ELOVL4 or ELOVL6 or ELOVL2
   Evidence: PMID 11138005, 15189125 Closed in the default model.

24. Fatty Acyl Coenzyme A Desaturase (N-C22:4CoA -> N-C22:5CoA) (MAR00205), EC 1.14.19.1
   H+ + NADH + O2 + (7Z,10Z,13Z,16Z)-docosatetraenoyl-CoA → (4Z,7Z,10Z,13Z,16Z)-docosapentaenoyl-CoA + 2 H2O + NAD+  (peroxisome) Closed in the default model.

25. Fatty Acyl Coenzyme A Desaturase (N-C22:5CoA -> N-C22:6CoA) (MAR00218), EC 1.14.19.1
   H+ + NADH + O2 + (7Z,10Z,13Z,16Z,19Z)-docosapentaenoyl-CoA → (4Z,7Z,10Z,13Z,16Z,19Z)-docosahexaenoyl-CoA + 2 H2O + NAD+  (peroxisome)

26. Fatty Acyl Coenzyme A Synthase (N-C8:0CoA), Lumped Reaction (MAR01036), EC 2.3.1.86
   acetyl-CoA + 9 H+ + 3 malonyl-CoA + 6 NADPH → 3 CO2 + 3 CoA + 3 H2O + 6 NADP+ + octanoyl-CoA  (cytosol)
   Genes: FASN
   Evidence: PMID 11756679, 15507492, 2669958 Closed in the default model.

27. Fatty Acyl Coenzyme A Synthase (N-C10:0CoA) (MAR01012), EC 2.3.1.86
   3 H+ + malonyl-CoA + 2 NADPH + octanoyl-CoA → CO2 + CoA + decanoyl-CoA + H2O + 2 NADP+  (cytosol)
   Evidence: PMID 11756679, 15507492, 2669958 Closed in the default model.

28. Fatty-Acyl Coenzyme A Synthase (N-C12:0CoA) (MAR01019), EC 2.3.1.86
   decanoyl-CoA + 3 H+ + malonyl-CoA + 2 NADPH → CO2 + CoA + H2O + lauroyl-CoA + 2 NADP+  (cytosol)
   Evidence: PMID 11756679, 15507492 Closed in the default model.

29. Fatty-Acyl Coenzyme A Synthase (N-C14:0CoA) (MAR01024), EC 2.3.1.86
   3 H+ + lauroyl-CoA + malonyl-CoA + 2 NADPH → CO2 + CoA + H2O + myristoyl-CoA + 2 NADP+  (cytosol)
   Evidence: PMID 11756679, 15507492, 2669958 Closed in the default model.

30. Fatty-Acyl Coenzyme A Synthase (N-C16:0CoA) (MAR01031), EC 2.3.1.86
   3 H+ + malonyl-CoA + myristoyl-CoA + 2 NADPH → CO2 + CoA + H2O + 2 NADP+ + palmitoyl-CoA  (cytosol)
   Evidence: PMID 11756679, 15507492, 2669958 Closed in the default model.

31. Palmitoyl Coenzyme A Desaturase (N-C16:0CoA -> N-C16:1CoA) (MAR00144), EC 1.14.19.1
   H+ + NADH + O2 + palmitoyl-CoA → 2 H2O + NAD+ + palmitoleoyl-CoA  (cytosol)
   Genes: SCD
   Evidence: PMID 14967823

32. RE3241C (MAR03618), EC 2.3.1.16
   H+ + malonyl-CoA + palmitoleoyl-CoA → CO2 + CoA + 3-Oxo-Cis-9-Octadecenoyl Coenzyme A  (cytosol)
   Genes: ELOVL5 or ELOVL4 or ELOVL6 or ELOVL2
   Evidence: PMID 10970790 Closed in the default model.

33. RE3242C (MAR03620), EC 2.3.1.16
   H+ + NADPH + 3-Oxo-Cis-9-Octadecenoyl Coenzyme A → NADP+ + 3(S)-Hydroxy-Cis-9-Octadecenoyl Coenzyme A  (cytosol)
   Evidence: PMID 10970790 Closed in the default model.

34. RE3243C (MAR03623), EC 4.2.1.17
   3(S)-Hydroxy-Cis-9-Octadecenoyl Coenzyme A → H2O + Trans,Cis-2,9-Octadecadienoyl Coenzyme A  (cytosol)
   Evidence: PMID 10970790, 11567032, 2114179 Closed in the default model.

35. RE3244C (MAR03745), EC 5.1.99.4
   H+ + NADPH + Trans,Cis-2,9-Octadecadienoyl Coenzyme A → NADP+ + oleoyl-CoA  (cytosol)
   Evidence: PMID 10970790 Closed in the default model.

36. Fatty Acyl Coenzyme A Desaturase (N-C18:1CoA -> N-C18:2CoA) (MAR00149), EC 1.14.99.25
   H+ + NADH + O2 + oleoyl-CoA → (6Z,9Z)-octadecadienoyl-CoA + 2 H2O + NAD+  (cytosol)
   Genes: FADS2

37. Fatty-Acyl Coenzyme A Synthase (N-C18:0CoA) (MAR01032), EC 2.3.1.86
   3 H+ + malonyl-CoA + 2 NADPH + palmitoyl-CoA → CO2 + CoA + H2O + 2 NADP+ + stearoyl-CoA  (cytosol)
   Evidence: PMID 11756679, 15507492, 2669958 Closed in the default model.

38. Stearoyl Coenzyme A Desaturase (N-C18:0CoA -> N-C18:1CoA) (MAR00146), EC 1.14.19.1
   H+ + NADH + O2 + stearoyl-CoA → 2 H2O + NAD+ + oleoyl-CoA  (cytosol)
   Genes: SCD
   Evidence: PMID 14967823

39. Stearoyl Coenzyme A Desaturase (N-C18:0CoA -> N-C18:1CoA) (MAR00147), EC 1.14.19.1
   H+ + NADH + O2 + stearoyl-CoA → 2 H2O + NAD+ + 11-Octadecenoyl Coenzyme A  (cytosol)
   Genes: SCD
   Evidence: PMID 14967823

40. Fatty Acyl Coenzyme A Desaturase (N-C18:1CoA -> N-C18:2CoA) (MAR00150), EC 1.14.19.1
   H+ + NADH + O2 + 11-Octadecenoyl Coenzyme A → (6Z,9Z)-octadecadienoyl-CoA + 2 H2O + NAD+  (cytosol)
   Genes: FADS2

41. Stearoyl Coenzyme A Desaturase (N-C18:0CoA -> N-C18:1CoA) (MAR00148), EC 1.14.19.1
   H+ + NADH + O2 + stearoyl-CoA → (2E)-octadecenoyl-CoA + 2 H2O + NAD+  (cytosol)
   Genes: SCD
   Evidence: PMID 14967823

42. Fatty Acyl Coenzyme A Desaturase (N-C18:1CoA -> N-C18:2CoA) (MAR00151), EC 1.14.99.25
   (2E)-octadecenoyl-CoA + H+ + NADH + O2 → (6Z,9Z)-octadecadienoyl-CoA + 2 H2O + NAD+  (cytosol)
   Genes: FADS2

43. Desaturation of Myristic Acid to 9-Tetradecenoic Acid (MAR09938), EC 1.14.19.1
   H+ + myristoyl-CoA + NADH + O2 → 2 H2O + NAD+ + Tetradecenoyl Coenzyme A (N-C14:1)  (cytosol)
   Genes: FADS2

44. B-Ketoacyl Synthetase (Palmitate, N-C16:0) (MAR01471), EC 2.3.1.85
   acetyl-CoA + 20 H+ + 7 malonyl-CoA + 14 NADPH → 7 CO2 + 8 CoA + 6 H2O + 14 NADP+ + palmitate  (cytosol)
   Evidence: PMID 11756679, 15507492, 2669958 Closed in the default model.

45. (3R)-3-Hydroxytetradecanoyl-[Acyl-Carrier-Protein]:NADP+ Oxidoreductase Fatty Acid Biosynthesis (MAR02185), EC 2.3.1.85
   HMA + NADP+ → 3-oxotetradecanoyl-[ACP] + H+ + NADPH  (cytosol)
   Genes: FASN
   Evidence: PMID 11750882, 4452359, 6137188, 7567999, 7834997, 8962082 Closed in the default model.

46. RE0569E (MAR02494)
   H+ + malonyl-CoA + eicosanoyl-CoA → CO2 + CoA + 3-oxodocosanoyl-CoA  (extracellular)
   Genes: LOXL2
   Evidence: PMID 10479480 Closed in the default model.

47. RE3241R (MAR03619), EC 2.3.1.16
   H+ + malonyl-CoA + palmitoleoyl-CoA → CO2 + CoA + 3-Oxo-Cis-9-Octadecenoyl Coenzyme A  (endoplasmic reticulum)
   Genes: ELOVL5 or ELOVL1 or ELOVL6 or ELOVL2
   Evidence: PMID 10970790

48. RE3242R (MAR03621), EC 4.2.1.17
   H+ + NADPH + 3-Oxo-Cis-9-Octadecenoyl Coenzyme A ⇌ NADP+ + 3(S)-Hydroxy-Cis-9-Octadecenoyl Coenzyme A  (endoplasmic reticulum)
   Genes: ELOVL1
   Evidence: PMID 10970790

49. RE3243R (MAR03624), EC 4.2.1.17
   3(S)-Hydroxy-Cis-9-Octadecenoyl Coenzyme A ⇌ H2O + Trans,Cis-2,9-Octadecadienoyl Coenzyme A  (endoplasmic reticulum)
   Genes: ELOVL1
   Evidence: PMID 10970790, 11567032, 2114179

50. RE3244R (MAR03749)
   H+ + NADPH + Trans,Cis-2,9-Octadecadienoyl Coenzyme A ⇌ NADP+ + oleoyl-CoA  (endoplasmic reticulum)
   Genes: ELOVL1
   Evidence: PMID 10970790

51. RE3224R (MAR03604)
   H+ + malonyl-CoA + oleoyl-CoA → CO2 + CoA + 3-oxo-11-cis-eicosenoyl-CoA  (endoplasmic reticulum)
   Genes: ELOVL5 or ELOVL1 or ELOVL6 or ELOVL2
   Evidence: PMID 10970790

52. RE3227R (MAR03607)
   H+ + NADPH + 3-oxo-11-cis-eicosenoyl-CoA ⇌ NADP+ + 3(S)-hydroxy-11-cis-eicosenoyl-CoA  (endoplasmic reticulum)
   Genes: ELOVL1
   Evidence: PMID 10970790

53. RE3228R (MAR03608)
   3(S)-hydroxy-11-cis-eicosenoyl-CoA ⇌ H2O + trans,cis-2,11-eicosadienoyl-CoA  (endoplasmic reticulum)
   Genes: ELOVL1
   Evidence: PMID 10970790

54. RE3229R (MAR03609)
   H+ + NADPH + trans,cis-2,11-eicosadienoyl-CoA ⇌ (11Z)-eicosenoyl-CoA + NADP+  (endoplasmic reticulum)
   Genes: ELOVL1
   Evidence: PMID 10970790

55. RE3225R (MAR03605)
   (11Z)-eicosenoyl-CoA + H+ + malonyl-CoA → CO2 + CoA + 3-oxo-13cis-docosenoyl-CoA  (endoplasmic reticulum)
   Genes: ELOVL5 or ELOVL1 or ELOVL6 or ELOVL2
   Evidence: PMID 10970790

56. RE3230R (MAR03610)
   H+ + NADPH + 3-oxo-13cis-docosenoyl-CoA ⇌ NADP+ + 3(S)-hydroxy-13-cis-docosenoyl-CoA  (endoplasmic reticulum)
   Genes: ELOVL1
   Evidence: PMID 10970790

57. RE3231R (MAR03611)
   3(S)-hydroxy-13-cis-docosenoyl-CoA ⇌ H2O + trans,cis-2,13-docosadienoyl-CoA  (endoplasmic reticulum)
   Genes: ELOVL1
   Evidence: PMID 10970790

58. RE3232R (MAR03612)
   H+ + NADPH + trans,cis-2,13-docosadienoyl-CoA ⇌ (13Z)-docosenoyl-CoA + NADP+  (endoplasmic reticulum)
   Genes: ELOVL1
   Evidence: PMID 10970790

59. RE3226R (MAR03606)
   (13Z)-docosenoyl-CoA + H+ + malonyl-CoA → CO2 + CoA + 3-oxo-cis-15-tetracosaenoyl-CoA  (endoplasmic reticulum)
   Genes: ELOVL5 or ELOVL1 or ELOVL6 or ELOVL2
   Evidence: PMID 10970790

60. RE3234R (MAR03615), EC 1.1.1.35
   H+ + NADPH + 3-oxo-cis-15-tetracosaenoyl-CoA ⇌ NADP+ + 3(S)-hydroxy-cis-15-tetracosaenoyl-CoA  (endoplasmic reticulum)
   Genes: ELOVL1
   Evidence: PMID 10970790

61. RE3235R (MAR03616), EC 1.1.1.35
   3(S)-hydroxy-cis-15-tetracosaenoyl-CoA ⇌ H2O + trans,cis-2,15-tetracosadienoyl-CoA  (endoplasmic reticulum)
   Genes: ELOVL1
   Evidence: PMID 10970790

62. RE3236R (MAR03617)
   H+ + NADPH + trans,cis-2,15-tetracosadienoyl-CoA ⇌ (15Z)-tetracosenoyl-CoA + NADP+  (endoplasmic reticulum)
   Genes: ELOVL1
   Evidence: PMID 10970790